De Novo Triacylglycerol Biosynthesis TG(20:4(5Z,8Z,11Z,14Z)/18:0/20:4(8Z,11Z,14Z,17Z)) (SMP0024752, PW025627)

Organism: Homo sapiens
Category: Metabolic

Summary
A triglyceride (TG, triacylglycerol, TAG, or triacylglyceride) is an ester derived from glycerol and three fatty acids. Triglycerides are the main constituents of body fat in humans and other animals, as well as vegetable fat. They are also present in the blood to enable the bidirectional transference of adipose fat and blood glucose from the liver, and are a major component of human skin oils. (Wikipedia) De novo biosynthesis of triglycerides is also known as the phosphatidic acid pathway, and it is mainly associated with the liver and adipose tissue. All membrane-localized enzymes are coloured dark green in the image. First, dihydroxyacetone phosphate (or glycerone phosphate) from glycolysis is used by the cytosolic enzyme glycerol-3-phosphate dehydrogenase [NAD(+)] to synthesize sn-glycerol 3-phosphate. Second, the mitochondrial outer membrane enzyme glycerol-3-phosphate acyltransferase esterifies an acyl-group to the sn-1 position of sn-glycerol 3-phosphate to form 1-acyl-sn-glycerol 3-phosphate (lysophosphatidic acid or LPA). The next three steps are localized to the endoplasmic reticulum membrane. The enzyme 1-acyl-sn-glycerol-3-phosphate acyltransferase converts LPA into phosphatidic acid (1,2-diacyl-sn-glycerol 3-phosphate) by esterifying an acyl-group to the sn-2 position of the glycerol backbone. Next, magnesium-dependent phosphatidate phosphatase catalyzes the conversion of phosphatidic acid into diacylglycerol. Last, the enzyme diacylglycerol O-acyltransferase synthesizes triacylglycerol from diacylglycerol and a fatty acyl-CoA.

Reactions
1. NADH + Dihydroxyacetone phosphate + Hydrogen Ion => NAD + Glycerol 3-phosphate; catalyst: Glycerol-3-phosphate dehydrogenase [NAD(+)], cytoplasmic (GPD1)
2. Arachidonyl-CoA + Glycerol 3-phosphate => Coenzyme A + LPA(20:4(5Z,8Z,11Z,14Z)/0:0); catalyst: Glycerol-3-phosphate acyltransferase 1, mitochondrial (GPAM)
3. Stearoyl-CoA + LPA(20:4(5Z,8Z,11Z,14Z)/0:0) => Coenzyme A + PA(20:4(5Z,8Z,11Z,14Z)/18:0); catalyst: 1-acyl-sn-glycerol-3-phosphate acyltransferase alpha (AGPAT1)
4. Water + PA(20:4(5Z,8Z,11Z,14Z)/18:0) => DG(20:4(5Z,8Z,11Z,14Z)/18:0/0:0) + Phosphate; catalyst: Phosphatidate phosphatase LPIN1 (LPIN1)
5. DG(20:4(5Z,8Z,11Z,14Z)/18:0/0:0) + Eicosatetraenoyl-CoA => Coenzyme A + TG(20:4(5Z,8Z,11Z,14Z)/18:0/20:4(8Z,11Z,14Z,17Z)); catalyst: Diacylglycerol O-acyltransferase 1 (DGAT1)

Linked pathways
Glycolysis via Dihydroxyacetone phosphate

Proteins
Glycerol-3-phosphate acyltransferase 1, mitochondrial (GPAM, Q9HCL2); Glycerol-3-phosphate dehydrogenase [NAD(+)], cytoplasmic (GPD1, P21695); 1-acyl-sn-glycerol-3-phosphate acyltransferase alpha (AGPAT1, Q99943); Diacylglycerol O-acyltransferase 1 (DGAT1, O75907); Phosphatidate phosphatase LPIN1 (LPIN1, Q14693)

Metabolites
Arachidonyl-CoA; Coenzyme A; DG(20:4(5Z,8Z,11Z,14Z)/18:0/0:0); Dihydroxyacetone phosphate; Eicosatetraenoyl-CoA; Glycerol 3-phosphate; Hydrogen Ion; LPA(20:4(5Z,8Z,11Z,14Z)/0:0); NAD; NADH; PA(20:4(5Z,8Z,11Z,14Z)/18:0); Phosphate; Stearoyl-CoA; TG(20:4(5Z,8Z,11Z,14Z)/18:0/20:4(8Z,11Z,14Z,17Z)); Water

References
PMID 18238778, PMID 21873652, PMID 16214399, PMID 8944226, PMID 24549054, PMID 7772607, PMID 14702039, PMID 17974005